One subsystem of AGORA2 Escherichia coli 180050, a genome-scale metabolic model of Escherichia coli 180050, version 2.01: 12 reactions and 27 genes.

- D-Glutamate <=> 5-Oxo-D-proline + Water in the cytosol. D-Glutamate hydro-lyase (cyclizing), encoded by EC180050_RS14815.
- D-Glutamate <=> L-glutamate in the cytosol. glutamate racemase (EC 5.1.1.3), encoded by 1116103.3.4402.peg.
- 4-Aminobutanoate + 2-Oxoglutarate <=> L-glutamate + Succinic semialdehyde in the cytosol. 4-aminobutyrate transaminase (EC 2.6.1.19), encoded by EC180050_RS15100 or EC180050_RS07785.
- 2-Oxoglutarate + L-alanine <=> L-glutamate + Pyruvate in the cytosol. L-Alanine Transaminase (EC 2.6.1.2), encoded by 1116103.3.2623.peg.
- ATP + L-glutamate + proton <=> ADP + L-Glutamyl 1-phosphate in the cytosol. ATP:L-glutamate 1-phosphotransferase, encoded by EC180050_RS16460 or WP_000111269.1.
- ATP + L-glutamate + Ammonium => ADP + L-glutamine + proton + hydrogenphosphate in the cytosol. Glutamine Synthetase (EC 6.3.1.2), encoded by 1116103.3.4284_18.peg.
- L-glutamine + Water => L-glutamate + Ammonium in the cytosol. glutaminase (EC 1.4.1.13, 1.4.7.1, 3.5.1.2, 3.5.1.38, 4.3.3.6, 6.3.4.2, 6.3.5.2, 6.3.5.4, 6.3.5.5), encoded by 1116103.3.1731.peg or 1116103.3.606.peg.
- L-glutamate + proton => 4-Aminobutanoate + Carbon dioxide in the cytosol. Glutamate Decarboxylase (EC 4.1.1.15), encoded by (WP_001685199.1 or WP_001459724.1 or EC180050_RS19825 or EC180050_RS08595 or EC180050_RS08600 or EC180050_RS19820 or WP_001691814.1 or WP_001741670.1) or (WP_001300904.1 or WP_000978651.1).
- 2 L-glutamate + Nicotinamide adenine dinucleotide phosphate <=> 2-Oxoglutarate + L-glutamine + proton + Nicotinamide adenine dinucleotide phosphate - reduced in the cytosol. L-Glutamate:NADP+ oxidoreductase (transaminating) (EC 1.4.1.13), encoded by EC180050_RS18275 and (EC180050_RS18280 or EC180050_RS14995).
- 2-Oxoglutarate + L-glutamine + proton + Nicotinamide adenine dinucleotide - reduced => 2 L-glutamate + Nicotinamide adenine dinucleotide in the cytosol. glutamate synthase (NADH2) (EC 1.4.1.13), encoded by 1116103.3.3202_2.peg or 1116103.3.3612_1.peg or 1116103.3.3613_2.peg.
- 1-Pyrroline-5-carboxylate + 2 Water + Nicotinamide adenine dinucleotide => L-glutamate + proton + Nicotinamide adenine dinucleotide - reduced in the cytosol. 1-pyrroline-5-carboxylate dehydrogenase (EC 1.5.1.12), encoded by EC180050_RS06125.
- L-Glutamate 5-semialdehyde + Water + Nicotinamide adenine dinucleotide => L-glutamate + 2 proton + Nicotinamide adenine dinucleotide - reduced in the cytosol. 1-pyrroline-5-carboxylate dehydrogenase (EC 1.5.1.12), encoded by EC180050_RS06125.

Genes: EC180050_RS15100, EC180050_RS07785, 1116103.3.2623.peg, EC180050_RS16460, WP_000111269.1, 1116103.3.4284_18.peg, WP_001685199.1, WP_001459724.1, EC180050_RS19825, EC180050_RS08595, EC180050_RS08600, EC180050_RS19820, WP_001691814.1, WP_001741670.1, WP_001300904.1, WP_000978651.1, EC180050_RS14815, 1116103.3.1731.peg, 1116103.3.606.peg, EC180050_RS18275, EC180050_RS18280, EC180050_RS14995, 1116103.3.4402.peg, 1116103.3.3202_2.peg, 1116103.3.3612_1.peg, 1116103.3.3613_2.peg, EC180050_RS06125

Subsystem: Glutamate metabolism